9-cis, 11-trans-octadecadienoyl-CoA degradation (isomerase-dependent, yeast) in an organism or community that the file does not name
Subsystem of filtered-Reactions.tbl (DriesClose/Validation-PaRMMoSaHN), a genome-scale metabolic model of an organism or community that the file does not name. It holds 19 reactions and 2 genes.

- CoA + 3-Oxoadipyl-CoA → Acetyl-CoA + Succinyl-CoA in the cytosol. Succinyl-CoA:acetyl-CoA C-acyltransferase (EC 2.3.1.9, 2.3.1.16), encoded by MAHDIM_08525 or MAHDIM_10125.
- Acetyl-CoA + Propionyl-CoA ⇌ CoA + 2-Methylacetoacetyl-CoA in the cytosol. acetyl-CoA:propanoyl-CoA 2-C-acetyltransferase (EC 2.3.1.9, 2.3.1.16), encoded by MAHDIM_08525 or MAHDIM_10125.
- Acetyl-CoA + Butyryl-CoA ⇌ CoA + 3-Oxohexanoyl-CoA in the cytosol. butanoyl-CoA:acetyl-CoA C-butanoyltransferase (EC 2.3.1.9, 2.3.1.16), encoded by MAHDIM_08525 or MAHDIM_10125.
- Acetyl-CoA + Octanoyl-CoA ⇌ CoA + 3-Oxodecanoyl-CoA in the cytosol. Octanoyl-CoA:acetyl-CoA C-acyltransferase (EC 2.3.1.9, 2.3.1.16), encoded by MAHDIM_08525 or MAHDIM_10125.
- Acetyl-CoA + Myristoyl-CoA ⇌ CoA + 3-Oxopalmitoyl-CoA in the cytosol. myristoyl-CoA:acetylCoA C-myristoyltransferase (EC 2.3.1.9, 2.3.1.16), encoded by MAHDIM_08525 or MAHDIM_10125.
- Acetyl-CoA + Decanoyl-CoA ⇌ CoA + 3-Oxododecanoyl-CoA in the cytosol. Decanoyl-CoA:acetyl-CoA C-acyltransferase (EC 2.3.1.9, 2.3.1.16), encoded by MAHDIM_08525 or MAHDIM_10125.
- Acetyl-CoA + Hexanoyl-CoA ⇌ CoA + 3-Oxooctanoyl-CoA in the cytosol. Hexanoyl-CoA:acetyl-CoA C-acyltransferase (EC 2.3.1.9, 2.3.1.16), encoded by MAHDIM_08525 or MAHDIM_10125.
- CoA + Benzoyl acetyl-CoA ⇌ H+ + Acetyl-CoA + Benzoyl-CoA in the cytosol. rxn03796 (EC 2.3.1.9, 2.3.1.16), encoded by MAHDIM_08525 or MAHDIM_10125.
- Acetyl-CoA + Acyl-CoA ⇌ CoA + 3-Oxoacyl-CoA in the cytosol. Acyl-CoA:acetyl-CoA C-acyltransferase (EC 2.3.1.9, 2.3.1.16), encoded by MAHDIM_08525 or MAHDIM_10125.
- Acetyl-CoA + Lauroyl-CoA ⇌ CoA + 3-Oxotetradecanoyl-CoA in the cytosol. Lauroyl-CoA:acetyl-CoA C-acyltransferase (EC 2.3.1.9, 2.3.1.16), encoded by MAHDIM_08525 or MAHDIM_10125.
- Acetyl-CoA + OPC6-CoA ⇌ CoA + 3-Oxo-OPC8-CoA in the cytosol. rxn07681 (EC 2.3.1.9, 2.3.1.16), encoded by MAHDIM_08525 or MAHDIM_10125.
- Acetyl-CoA + OPC4-CoA ⇌ CoA + 3-Oxo-OPC6-CoA in the cytosol. rxn07685 (EC 2.3.1.9, 2.3.1.16), encoded by MAHDIM_08525 or MAHDIM_10125.
- Acetyl-CoA + (+)-7-Isojasmonic acid CoA ⇌ CoA + 3-Oxo-OPC4-CoA in the cytosol. rxn07689 (EC 2.3.1.9, 2.3.1.16), encoded by MAHDIM_08525 or MAHDIM_10125.
- Acetyl-CoA + (4Z,7Z,10Z,13Z,16Z,19Z)-Docosahexaenoyl-CoA ⇌ CoA + (6Z,9Z,12Z,15Z,18Z,21Z)-3-Oxotetracosahexa-6,9,12,15,18,21-enoyl-CoA in the cytosol. rxn07727 (EC 2.3.1.9, 2.3.1.16), encoded by MAHDIM_08525 or MAHDIM_10125.
- Acetyl-CoA + (4Z,7Z,10Z,13Z,16Z)-Docosapentaenoyl-CoA ⇌ CoA + (6Z,9Z,12Z,15Z,18Z)-3-Oxotetracosapenta-6,9,12,15,18-enoyl-CoA in the cytosol. rxn07743 (EC 2.3.1.9, 2.3.1.16), encoded by MAHDIM_08525 or MAHDIM_10125.
- CoA + 7-Methyl-3-oxo-6-octenoyl-CoA ⇌ Acetyl-CoA + 5-Methylhex-4-enoyl-CoA in the cytosol. 7-methyl-3-oxo-6-octenoyl-CoA:acetyl-CoA C-acyltransferase (EC 2.3.1.9, 2.3.1.16), encoded by MAHDIM_08525 or MAHDIM_10125.
- CoA + 5-Methyl-3-oxo-4-hexenoyl-CoA ⇌ H+ + Acetyl-CoA + Dimethylacryloyl-CoA in the cytosol. 3-methylcrotonyl-CoA:acetyl-CoA C-acyltransferase (EC 2.3.1.9, 2.3.1.16), encoded by MAHDIM_08525 or MAHDIM_10125.
- CoA + 3alpha,7alpha-Dihydroxy-5beta-24-oxocholestanoyl-CoA → Propionyl-CoA + Chenodeoxyglycocholoyl-CoA in the cytosol. acetyl-CoA C-acyltransferase, putative / 3-ketoacyl-CoA thiolase, putative (EC 2.3.1.9, 2.3.1.16), encoded by MAHDIM_08525 or MAHDIM_10125.
- CoA + 3-Oxostearoyl-CoA → H+ + Acetyl-CoA + Palmitoyl-CoA in the cytosol. 3-ketoacyl-CoA thiolase (EC 2.3.1.9, 2.3.1.16), encoded by MAHDIM_08525 or MAHDIM_10125.

Genes: MAHDIM_08525, MAHDIM_10125